Methane metabolism in Yarrowia lipolytica CLIB122
Subsystem of iYali4_corr (SysBioChalmers/Yarrowia_Multifactor), a genome-scale metabolic model of Yarrowia lipolytica CLIB122. It holds 3 reactions and 12 genes.

reaction | equation | compartment | EC | gene rule | PMID
formaldehyde dehydrogenase | NAD[cy] + formaldehyde[cy] + glutathione[cy] ⇌ H+_p+1[cy] + NADH[cy] + S-formylglutathione[cy] | several | - | YALI0F09603g | -
S-formylglutathione hydralase | H2O[cy] + S-formylglutathione[cy] ⇌ H+_p+1[cy] + formate[cy] + glutathione[cy] | several | - | YALI0C20405g | -
formate dehydrogenase | formate[cy] + NAD[cy] → carbon dioxide[cy] + NADH[cy] | several | - | YALI0A12353g or YALI0B19976g or YALI0B22506g or YALI0C08074g or YALI0C14344g or YALI0E14256g or YALI0E15840g or YALI0F13937g or YALI0F15983g or YALI0F28765g | -

Genes: YALI0F09603g, YALI0A12353g, YALI0B19976g, YALI0B22506g, YALI0C08074g, YALI0C14344g, YALI0E14256g, YALI0E15840g, YALI0F13937g, YALI0F15983g, YALI0F28765g, YALI0C20405g